Organism: Escherichia coli
Category: Metabolite Pathway / Metabolic

## Description
Phospholipids are membrane components in E. coli. The major phospholipids of E. coli are phosphatidylethanolamine, phosphatidylglycerol, and cardiolipin. All phospholipids contain sn-glycerol-3-phosphate esterified with fatty acids at the sn-1 and sn-2 positions. The reaction starts from a glycerone phosphate (dihydroxyacetone phosphate) produced in glycolysis. The glycerone phosphate is transformed into an sn-glycerol 3-phosphate (glycerol 3 phosphate) by NADPH-driven glycerol-3-phosphate dehydrogenase. sn-Glycerol 3-phosphate is transformed to a 1-acyl-sn-glycerol 3-phosphate (lysophosphatidic acid). This can be achieved by an sn-glycerol-3-phosphate acyltransferase that interacts either with a long-chain acyl-CoA or with an acyl-[acp]. The 1-acyl-sn-glycerol 3-phosphate is transformed into a 1,2-diacyl-sn-glycerol 3-phosphate (phosphatidic acid) through a 1-acylglycerol-3-phosphate O-acyltransferase. This compound is then converted into a CPD-diacylglycerol through a CTP phosphatidate cytididyltransferase. CPD-diacylglycerol can be transformed either into an L-1-phosphatidylserine or an L-1-phosphatidylglycerol-phosphate through a phosphatidylserine synthase or a phosphatidylglycerophosphate synthase, respectively. The L-1-phosphatidylserine transforms into L-1-phosphatidylethanolamine through a phosphatidylserine decarboxylase. On the other hand, L-1-phosphatidylglycerol-phosphate gets transformed into an L-1-phosphatidyl-glycerol through a phosphatidylglycerophosphatase. These 2 products combine to produce a cardiolipin and an ethanolamine. The L-1 phosphatidyl-glycerol can also interact with cardiolipin synthase resulting in a glycerol and a cardiolipin.

## Proteins
1-acyl-sn-glycerol-3-phosphate acyltransferase (plsC, P26647); Cardiolipin synthase (clsA, P0A6H8); Glycerol-3-phosphate dehydrogenase [NAD(P)+] (gpsA, P0A6S7); Phosphatidylglycerophosphatase A (pgpA, P18200); CDP-diacylglycerol--serine O-phosphatidyltransferase (pssA, P23830); Putative cardiolipin synthase ybhO (clsB, P0AA84); Acyl carrier protein (acpP, P0A6A8); Glycerol-3-phosphate acyltransferase (plsB, P0A7A7); CDP-diacylglycerol--glycerol-3-phosphate 3-phosphatidyltransferase (pgsA, P0ABF8); cardiolipin synthase c (clsC, P75919); Phosphatidate cytidylyltransferase (cdsA, P0ABG1); Phosphatidylglycerophosphatase B (pgpB, P0A924)

## Metabolites
CDP-DG(19:1(9Z)/18:1(9Z)); CL(16:1(9Z)/16:1(9Z)/16:1(9Z)/16:1(9Z)); CL(16:1(9Z)/19:0cycv8c/19:0cycv8c/16:1(9Z)); Carbon dioxide; Coenzyme A; Cytidine monophosphate; Cytidine triphosphate; DG(19:1(9Z)/18:1(9Z)/0:0); Dihydroxyacetone phosphate; Ethanolamine; Glycerol; Glycerol 3-phosphate; Hydrogen Ion; L-Serine; LPA(18:1(9Z)/0:0); NADP; NADPH; Octadecenoyl-CoA (N-C18:1CoA); PE(19:iso/19:iso); PG(16:1(9Z)/16:1(9Z)); PGP(16:1(9Z)/16:1(9Z)); PGP(18:1(9Z)/18:1(9Z)); PS(19:iso/18:1(9Z)); PS(19:iso/19:iso); Phosphate; Pyrophosphate; Stearoyl-CoA; Water

## Reactions
1. Dihydroxyacetone phosphate + Hydrogen Ion + NADPH => NADP + Glycerol 3-phosphate; catalyst: glycerol-3-phosphate dehydrogenase (aerobic) (gpsA); EC 1.1.1.94
2. Acyl carrier protein (acpP) + Glycerol 3-phosphate => Acyl carrier protein (acpP) + LPA(18:1(9Z)/0:0); catalyst: Glycerol-3-phosphate acyltransferase (plsB)
3. LPA(18:1(9Z)/0:0) + Stearoyl-CoA => Coenzyme A + DG(19:1(9Z)/18:1(9Z)/0:0); catalyst: 1-acyl-sn-glycerol-3-phosphate acyltransferase (plsC)
4. Cytidine triphosphate + Hydrogen Ion + DG(19:1(9Z)/18:1(9Z)/0:0) => CDP-DG(19:1(9Z)/18:1(9Z)) + Pyrophosphate; catalyst: Phosphatidate cytidylyltransferase (cdsA)
5. CDP-DG(19:1(9Z)/18:1(9Z)) + Glycerol 3-phosphate => Cytidine monophosphate + Hydrogen Ion + PGP(18:1(9Z)/18:1(9Z)); catalyst: CDP-diacylglycerol--glycerol-3-phosphate 3-phosphatidyltransferase (pgsA)
6. CDP-DG(19:1(9Z)/18:1(9Z)) + L-Serine => Cytidine monophosphate + Hydrogen Ion + PS(19:iso/18:1(9Z)); catalyst: CDP-diacylglycerol--serine O-phosphatidyltransferase (pssA)
7. Acyl carrier protein (acpP) + LPA(18:1(9Z)/0:0) => Acyl carrier protein (acpP) + DG(19:1(9Z)/18:1(9Z)/0:0); catalyst: 1-acyl-sn-glycerol-3-phosphate acyltransferase (plsC)
8. Octadecenoyl-CoA (N-C18:1CoA) + Glycerol 3-phosphate => Coenzyme A + LPA(18:1(9Z)/0:0); catalyst: Glycerol-3-phosphate acyltransferase (plsB)
9. Hydrogen Ion + PS(19:iso/19:iso) => PE(19:iso/19:iso) + Carbon dioxide; catalyst: cardiolipin synthase c (clsC)
10. PGP(16:1(9Z)/16:1(9Z)) + Water => PG(16:1(9Z)/16:1(9Z)) + Phosphate; catalyst: phosphatidylglycerophosphatase (pgpB, pgpA)
11. PE(19:iso/19:iso) + PG(16:1(9Z)/16:1(9Z)) => Ethanolamine + CL(16:1(9Z)/19:0cycv8c/19:0cycv8c/16:1(9Z)); catalyst: cardiolipin synthase c (clsC)
12. 2 PG(16:1(9Z)/16:1(9Z)) => Glycerol + CL(16:1(9Z)/16:1(9Z)/16:1(9Z)/16:1(9Z)); catalyst: cardiolipin synthase (clsB, clsA)

## Linked pathways
glycolysis and pyruvate dehydrogenase (SMP00807)

## References
PMID 26443744, PMID 8041620, PMID 9278503, PMID 16738553, PMID 10074094, PMID 6251087, PMID 6997313, PMID 1557036, PMID 2995358, PMID 2002065, PMID 9205837, PMID 3042771, PMID 7610040, PMID 3003065, PMID 8195097, PMID 9097040, PMID 2846511, PMID 8940025

Pathway: Phospholipid Biosynthesis CL(16:1(9Z)/19:0cycw7/19:0cycw7/16:1(9Z)) (SMP0001656, PW001641)